# Inositol phosphate metabolism - Thermomonas sp. XSG
KEGG pathway thex00562
Organism: Thermomonas sp. XSG (Prokaryotes > Bacteria > other Gammaproteobacteria > Thermomonas)
Derived from the reference map by orthology, which does not show that the pathway is active here.
Only part of this genome's gene assignments is listed here.
Class: Metabolism > Carbohydrate metabolism

[Reactions]
- Glycerone phosphate => D-Glyceraldehyde 3-phosphate. D-Glyceraldehyde 3-phosphate <=> Glycerone phosphate (R01015, EC 5.3.1.1). Catalysed by triosephosphate isomerase (TIM): ICG51_000560.
